lane122s000603_bin.1.o (franciscozorrilla/soil_auxo): Citric Acid Cycle
Organism: an organism or community that the file does not name
4 reactions and 5 genes.
The model file names no subsystems; reactions are grouped by the subsystem or pathway that their identifiers have in BiGG, VMH, KEGG or MetaCyc, so a group may be only a fragment of its pathway.

1. 2 oxoglutarate decarboxylase, EC 4.1.1.71
   2-Oxoglutarate + H+ -> CO2 + Succinic semialdehyde  (cytosol)
   Genes: k141_219088_flag_1_multi_2_0000_len_5227_1
   Rhea 10524, 10525; KEGG R00272; MetaNetX MNXR102243

2. Succinyl-CoA synthetase (ADP-forming), EC 6.2.1.5
   ATP + CoA + Succinate <-> ADP + Phosphate + Succinyl-CoA  (cytosol)
   Genes: k141_342874_flag_1_multi_3_0000_len_10970_3 or (k141_342874_flag_1_multi_3_0000_len_10970_3 and k141_82256_flag_1_multi_3_0000_len_9200_1)
   Rhea 17661, 17662; KEGG R00405; MetaNetX MNXR104635

3. Citrate lyase, EC 4.1.3.6
   Citrate -> Acetate + Oxaloacetate  (cytosol)
   Genes: k141_82256_flag_1_multi_3_0000_len_9200_3
   Rhea 10760, 10761; KEGG R00362; MetaNetX MNXR96731

4. Citrate synthase, EC 2.3.3.1, 2.3.3.16, 2.3.3.3
   Acetyl-CoA + H2O + Oxaloacetate -> Citrate + CoA + H+  (cytosol)
   Genes: k141_372780_flag_1_multi_3_0000_len_8876_3
   Rhea 16845, 16846; KEGG R00351; MetaNetX MNXR96920